Propanoate metabolism in an organism or community that the file does not name
Subsystem of E. coli MG1655 (complicatedZ/CGP), a genome-scale metabolic model of an organism or community that the file does not name. It holds 15 reactions and 25 genes.
The model file names no subsystems; reactions are grouped by the subsystem or pathway that their identifiers have in BiGG, VMH, KEGG or MetaCyc, so a group may be only a fragment of its pathway.

- H+ + D-methylmalonyl-CoA → CO2 + Propionyl-CoA in the cytosol. (S)-methylmalonyl-CoA carboxy-lyase (propanoyl-CoA-forming) (EC 4.1.1.41, 4.1.1.94, 7.2.4.3), encoded by JFOAJCFA_03078.
- H2O + Oxaloacetate + Propionyl-CoA → CoA + H+ + 2-Methylcitrate in the cytosol. propanoyl-CoA:oxaloacetate C-propanoyltransferase (thioester-hydrolysing, 1-carboxyethyl-forming) (EC 2.3.3.5, 4.1.3.31), encoded by JFOAJCFA_00357.
- 2-Methylcitrate ⇌ H2O + cis-2-Methylaconitate in the cytosol. 2-Hydroxybutane-1,2,3-tricarboxylate hydro-lyase (EC 4.2.1.79), encoded by JFOAJCFA_00358.
- Methylisocitrate ⇌ H2O + cis-2-Methylaconitate in the cytosol. (2S,3R)-3-Hydroxybutane-1,2,3-tricarboxylate hydro-lyase (EC 4.2.1.99), encoded by JFOAJCFA_01357 or JFOAJCFA_00124.
- CoA + 2-Oxobutyrate ⇌ Formate + Propionyl-CoA in the cytosol. propanoyl-CoA:formate C-propanoyltransferase (EC 2.3.1.-, 2.3.1.54), encoded by JFOAJCFA_00965 or JFOAJCFA_04160 or JFOAJCFA_03276 or JFOAJCFA_00881 or JFOAJCFA_03276.
- Phosphate + Propionyl-CoA ⇌ CoA + Propionyl phosphate in the cytosol. propanoyl-CoA:phosphate propanoyltransferase (EC 2.3.1.-, 2.3.1.222, 2.3.1.8), encoded by JFOAJCFA_02432.
- ATP + Propionate ⇌ ADP + Propionyl phosphate in the cytosol. ATP:propanoate phosphotransferase (EC 2.7.2.1, 2.7.2.15), encoded by JFOAJCFA_03277.
- Methylisocitrate ⇌ Pyruvate + Succinate in the cytosol. (2S,3R)-3-hydroxybutane-1,2,3-tricarboxylate pyruvate-lyase (succinate-forming) (EC 4.1.3.30), encoded by JFOAJCFA_00353.
- Glycerone-phosphate → Phosphate + 2-Oxopropanal in the cytosol. glycerone-phosphate phosphate-lyase (methylglyoxal-forming) (EC 4.2.3.3), encoded by JFOAJCFA_01026.
- NADPH + H+ + 2-Oxopropanal ⇌ NADP + Acetol in the cytosol. aldose reductase (methylglyoxal) (EC 1.1.1.-), encoded by JFOAJCFA_03171.
- CoA + Propionyladenylate → AMP + H+ + Propionyl-CoA in the cytosol. Propionyladenylate:CoA propionyltransferase (EC 6.2.1.1, 6.2.1.17), encoded by JFOAJCFA_04298.
- ATP + CoA + Propionate → ADP + Phosphate + Propionyl-CoA in the cytosol. Propanoate:CoA ligase (ADP-forming) (EC 6.2.1.13), encoded by JFOAJCFA_00359.
- NAD + 1,2-Propanediol ⇌ NADH + H+ + L-Lactaldehyde in the cytosol. Propane-1,2-diol:NAD+ oxidoreductase (EC 1.1.1.77), encoded by JFOAJCFA_02952.
- NADH + H+ + Propanal ⇌ NAD + Optal in the cytosol. Propane-1,3-diol:NAD+ 1-oxidoreductase (EC 1.1.1.1, 1.1.1.202), encoded by JFOAJCFA_01316 or JFOAJCFA_03775 or JFOAJCFA_00347 or JFOAJCFA_01567 or JFOAJCFA_04516.
- Acetate + Acetoacetyl-CoA ⇌ Acetyl-CoA + Acetoacetate in the cytosol. Acetoacetyl-CoA:acetate CoA-transferase (EC 2.8.3.-, 2.8.3.8), encoded by JFOAJCFA_02353 or JFOAJCFA_01794 or JFOAJCFA_01794 or JFOAJCFA_02352.